One subsystem of Gut microbiome atlas model msp_0698, a genome-scale metabolic model of Faecalitalea cylindroides (metagenomic species pangenome msp_0698): 9 reactions.
The model file names no subsystems; reactions are grouped by the subsystem or pathway that their identifiers have in BiGG, VMH, KEGG or MetaCyc, so a group may be only a fragment of its pathway.

1. 5-Aminolevulinate hydro-lyase(adding 5-aminolevulinate and, EC 4.2.1.24
   2 5-Aminolevulinate => 2 H2O + H+ + Porphobilinogen  (cytosol)

2. Porphobilinogen ammonia-lyase (polymerizing), EC 2.5.1.61, 4.3.1.8
   H2O + 4 Porphobilinogen => 4 NH3 + Hydroxymethylbilane  (cytosol)

3. Hydroxymethylbilane hydro-lyase(cyclizing), EC 4.2.1.75
   Hydroxymethylbilane <=> H2O + UroporphyrinogenIII  (cytosol)

4. S-Adenosyl-L-methionine:uroporphyrin-III C-methyltransferase, EC 2.1.1.107
   2 S-Adenosyl-L-methionine + UroporphyrinogenIII <=> 2 S-Adenosyl-homocysteine + 2 H+ + Precorrin 2  (cytosol)

5. S-Adenosyl-L-methionine:uroporphyrin-III C-methyltransferase, EC 4.99.1.4
   2 H+ + Siroheme => Sirohydrochlorin + Fe2+  (cytosol)

6. S-Adenosyl-L-methionine:uroporphyrin-III C-methyltransferase, EC 1.3.1.76, 2.1.1.107
   NADH + H+ + Sirohydrochlorin => NAD + Precorrin 2  (cytosol)

7. sirohydrochlorin cobalt-lyase, EC 4.99.1.3
   Cobalt-precorrin 2 => 2 H+ + Co2+ + Sirohydrochlorin  (cytosol)

8. coproporphyrinogen-III:S-adenosyl-L-methionine, EC 1.3.99.22
   2 S-Adenosyl-L-methionine + CoproporphyrinogenIII <=> 2 CO2 + 2 L-Methionine + ProtoporphyrinogenIX + 2 5'-Deoxyadenosine  (cytosol)

9. L-Glutamate:tRNA(Glu) ligase (AMP-forming), EC 6.1.1.17, 6.1.1.24
   ATP + L-Glutamate + H+ + tRNA-Glu => PPi + AMP + L-Glutamyl-tRNA-Glu  (cytosol)

Subsystem: Porphyrin and chlorophyll metabolism